Pentose phosphate pathway in Rhodococcus equi ATCC 33707
Subsystem of AGORA2 Rhodococcus equi ATCC 33707, a genome-scale metabolic model of Rhodococcus equi ATCC 33707, version 2.01. It holds 17 reactions and 21 genes.

1. Deoxyribokinase (DRBK), EC 2.7.1.15
   ATP + 2-deoxy-D-ribose => 2-deoxy-D-ribose 5-phosphate(2-) + ADP + proton  (cytosol)
   Genes: g.26854.CDS.867 or g.26854.CDS.3373 or g.26854.CDS.4001

2. 2-Deoxy-D-ribose-5-phosphate acetaldehyde-lyase (DRPAr), EC 4.1.2.4
   2-deoxy-D-ribose 5-phosphate(2-) <=> Acetaldehyde + Glyceraldehyde 3-phosphate  (cytosol)
   Genes: g.26854.CDS.1298

3. Transaldolase (TALA), EC 2.2.1.2
   Glyceraldehyde 3-phosphate + Sedoheptulose 7-phosphate <=> D-Erythrose 4-phosphate + D-Fructose 6-phosphate  (cytosol)
   Genes: 525370.3.4110_41.peg

4. Sedoheptulose 1,7-bisphosphate D-glyceraldehyde-3-phosphate-lyase (FBA3), EC 4.1.2.13
   Sedoheptulose 1,7-bisphosphate <=> Dihydroxyacetone phosphate + D-Erythrose 4-phosphate  (cytosol)
   Genes: ((g.26854.CDS.1928)) or ((g.26854.CDS.3444))

5. Transketolase (TKT2), EC 2.2.1.1
   D-Erythrose 4-phosphate + D-xylulose 5-phosphate(2-) <=> D-Fructose 6-phosphate + Glyceraldehyde 3-phosphate  (cytosol)
   Genes: 525370.3.4109_42.peg

6. Transketolase (TKT1), EC 2.2.1.1
   alpha-D-Ribose 5-phosphate + D-xylulose 5-phosphate(2-) <=> Glyceraldehyde 3-phosphate + Sedoheptulose 7-phosphate  (cytosol)
   Genes: 525370.3.4109_42.peg

7. ATPSedoheptulose 7-phosphate 1-phosphotransferase (PFK_3), EC 2.7.1.11
   ATP + Sedoheptulose 7-phosphate => ADP + proton + Sedoheptulose 1,7-bisphosphate  (cytosol)
   Genes: g.26854.CDS.3914

8. gluconokinase (GNK), EC 2.7.1.12
   ATP + D-gluconate => 6-Phospho-D-gluconate + ADP + proton  (cytosol)
   Genes: ((g.26854.CDS.65)) or ((g.26854.CDS.65))

9. Phosphogluconate Dehydrogenase (GND), EC 1.1.1.351, 1.1.1.44
   6-Phospho-D-gluconate + Nicotinamide adenine dinucleotide phosphate => Carbon dioxide + Nicotinamide adenine dinucleotide phosphate - reduced + D-ribulose 5-phosphate(2-)  (cytosol)
   Genes: 525370.3.4135_18.peg or 525370.3.4906_18.peg

10. Ribulose 5-Phosphate 3-Epimerase (RPE), EC 5.1.3.1
   D-ribulose 5-phosphate(2-) <=> D-xylulose 5-phosphate(2-)  (cytosol)
   Genes: ((g.26854.CDS.285)) or ((g.26854.CDS.1998 or g.26854.CDS.501))

11. D-Xylulose 5-phosphate D-glyceraldehyde-3-phosphate-lyase (XU5PG3PL), EC 4.1.2.22
   hydrogenphosphate + D-xylulose 5-phosphate(2-) => Acetyl phosphate + Glyceraldehyde 3-phosphate + Water  (cytosol)
   Genes: g.26854.CDS.386

12. phosphogluconate dehydrogenase, NAD-dependent (GND2)
   6-Phospho-D-gluconate + Nicotinamide adenine dinucleotide => Carbon dioxide + Nicotinamide adenine dinucleotide - reduced + D-ribulose 5-phosphate(2-)  (cytosol)
   Genes: 525370.3.2064_19.peg

13. 6-Phosphogluconolactonase (PGL), EC 3.1.1.31
   6-phospho-D-glucono-1,5-lactone + Water => 6-Phospho-D-gluconate + proton  (cytosol)
   Genes: 525370.3.4113_31.peg

14. Phosphopentomutase (PPM), EC 5.4.2.-, 5.4.2.2, 5.4.2.7
   alpha-D-Ribose 1-phosphate <=> alpha-D-Ribose 5-phosphate  (cytosol)
   Genes: g.26854.CDS.3296

15. Phosphoribosylpyrophosphate Synthetase (PRPPS), EC 2.7.6.1
   ATP + alpha-D-Ribose 5-phosphate <=> AMP + proton + 5-Phospho-alpha-D-ribose 1-diphosphate  (cytosol)
   Genes: g.26854.CDS.4102

16. Ribokinase (RBK), EC 2.7.1.15
   ATP + D-ribose => ADP + proton + alpha-D-Ribose 5-phosphate  (cytosol)
   Genes: g.26854.CDS.4001 or g.26854.CDS.867 or g.26854.CDS.3373

17. D-Ribulokinase (RBK_D), EC 2.7.1.47
   ATP + D-ribulose => ADP + proton + D-ribulose 5-phosphate(2-)  (cytosol)
   Genes: g.26854.CDS.4701